Microbial metabolism in diverse environments - Agrobacterium pusense IRBG74 (part 1 of 2)
KEGG pathway rir01120
Organism: Agrobacterium pusense IRBG74 (Prokaryotes > Bacteria > Alphaproteobacteria > Agrobacterium)
Derived from the reference map by orthology, which does not show that the pathway is active here.
Only part of this genome's gene assignments is listed here.
Class: Pathway map

Pentose phosphate pathway (Pentose phosphate cycle) (module M00004, complete in this genome):
Step 1: beta-D-Glucose 6-phosphate <=> D-Glucono-1,5-lactone 6-phosphate. beta-D-Glucose 6-phosphate + NADP+ <=> D-Glucono-1,5-lactone 6-phosphate + NADPH + H+ (R02736, EC 1.1.1.363, 1.1.1.49). Catalysed by glucose-6-phosphate 1-dehydrogenase: zwf (BN877_I0575). Alternatively: beta-D-Glucose 6-phosphate + NAD+ <=> D-Glucono-1,5-lactone 6-phosphate + NADH + H+ (R10907, EC 1.1.1.363). Catalysed by glucose-6-phosphate 1-dehydrogenase: zwf.
Step 2: D-Glucono-1,5-lactone 6-phosphate <=> 6-Phospho-D-gluconate. D-Glucono-1,5-lactone 6-phosphate + H2O <=> 6-Phospho-D-gluconate (R02035, EC 3.1.1.31). Catalysed by 6-phosphogluconolactonase: pgl (BN877_I0574).
Step 3: 6-Phospho-D-gluconate <=> D-Ribulose 5-phosphate. 6-Phospho-D-gluconate + NADP+ <=> D-Ribulose 5-phosphate + CO2 + NADPH + H+ (R01528, EC 1.1.1.44). Catalysed by 6-phosphogluconate dehydrogenase: gnd (BN877_I1416). Alternatively: 6-Phospho-D-gluconate + NAD+ <=> D-Ribulose 5-phosphate + CO2 + NADH + H+ (R10221, EC 1.1.1.343). Catalysed by 6-phosphogluconate dehydrogenase: gnd.
Step 4: D-Ribulose 5-phosphate <=> D-Xylulose 5-phosphate (R01529, EC 5.1.3.1). Catalysed by ribulose-phosphate 3-epimerase: cbbE (BN877_I1946).
Step 5: From the product of step 3: D-Ribulose 5-phosphate <=> D-Ribose 5-phosphate. D-Ribose 5-phosphate <=> D-Ribulose 5-phosphate (R01056, EC 5.3.1.6). Catalysed by ribose 5-phosphate isomerase A: rpiA (BN877_I1580).
Step 6: D-Ribose 5-phosphate + D-Xylulose 5-phosphate <=> Sedoheptulose 7-phosphate + D-Glyceraldehyde 3-phosphate. Sedoheptulose 7-phosphate + D-Glyceraldehyde 3-phosphate <=> D-Ribose 5-phosphate + D-Xylulose 5-phosphate (R01641, EC 2.2.1.1). Catalysed by transketolase: cbbT (BN877_II0684), BN877_p0593, BN877_p0594.
Step 7: Sedoheptulose 7-phosphate + D-Glyceraldehyde 3-phosphate <=> D-Erythrose 4-phosphate + D-Fructose 6-phosphate (R08575, EC 2.2.1.2). Catalysed by transaldolase: talB (BN877_II0287).
Step 8: D-Erythrose 4-phosphate + D-Xylulose 5-phosphate <=> D-Fructose 6-phosphate + D-Glyceraldehyde 3-phosphate. D-Fructose 6-phosphate + D-Glyceraldehyde 3-phosphate <=> D-Erythrose 4-phosphate + D-Xylulose 5-phosphate (R01067, EC 2.2.1.1). Catalysed by transketolase: cbbT, BN877_p0593, BN877_p0594.
Step 9: D-Fructose 6-phosphate <=> alpha-D-Glucose 6-phosphate. alpha-D-Glucose 6-phosphate <=> D-Fructose 6-phosphate (R13199, EC 5.3.1.9). Catalysed by glucose-6-phosphate isomerase: pgi (BN877_I0409).
Step 10: alpha-D-Glucose 6-phosphate <=> beta-D-Glucose 6-phosphate (R02739, EC 5.3.1.9). Catalysed by glucose-6-phosphate isomerase: pgi.

Entner-Doudoroff pathway, glucose-6P => glyceraldehyde-3P + pyruvate (module M00008, complete in this genome):
Step 1: beta-D-Glucose 6-phosphate <=> D-Glucono-1,5-lactone 6-phosphate. Reaction R02736 (zwf), as in step 1 of module M00004.
Step 2: D-Glucono-1,5-lactone 6-phosphate <=> 6-Phospho-D-gluconate. Reaction R02035 (pgl), as in step 2 of module M00004.
Step 3: 6-Phospho-D-gluconate <=> 2-Dehydro-3-deoxy-6-phospho-D-gluconate. 6-Phospho-D-gluconate <=> 2-Dehydro-3-deoxy-6-phospho-D-gluconate + H2O (R02036, EC 4.2.1.12). Catalysed by phosphogluconate dehydratase: edd (BN877_I0573).
Step 4: 2-Dehydro-3-deoxy-6-phospho-D-gluconate <=> D-Glyceraldehyde 3-phosphate + Pyruvate (R05605, EC 4.1.2.14). Catalysed by 2-dehydro-3-deoxyphosphogluconate aldolase / (4S)-4-hydroxy-2-oxoglutarate aldolase: eda (BN877_II0258).

Ectoine degradation, ectoine => aspartate (module M00919, complete in this genome):
Step 1: Ectoine <=> N(alpha)-Acetyl-L-2,4-diaminobutyrate. Ectoine + H2O <=> N(alpha)-Acetyl-L-2,4-diaminobutyrate (R09800, EC 3.5.4.44). Catalysed by ectoine hydrolase: BN877_II1096.
Step 2: N(alpha)-Acetyl-L-2,4-diaminobutyrate <=> L-2,4-Diaminobutanoate. N(alpha)-Acetyl-L-2,4-diaminobutyrate + H2O <=> L-2,4-Diaminobutanoate + Acetate (R09801, EC 3.5.1.125). Catalysed by N2-acetyl-L-2,4-diaminobutanoate deacetylase: BN877_II1095.
Step 3: L-2,4-Diaminobutanoate <=> L-Aspartate 4-semialdehyde. L-Glutamate + L-Aspartate 4-semialdehyde <=> 2-Oxoglutarate + L-2,4-Diaminobutanoate (R06977, EC 2.6.1.76). Catalysed by L-2,4-diaminobutyrate transaminase: BN877_II1100.
Step 4: L-Aspartate 4-semialdehyde <=> L-Aspartate. L-Aspartate 4-semialdehyde + NAD+ + H2O <=> L-Aspartate + NADH + H+ (R09805, EC 1.2.1.-). Catalysed by aspartate-semialdehyde dehydrogenase: gabD2 (BN877_II1101).

Assimilatory nitrate reduction, nitrate => ammonia (module M00531, complete in this genome):
Step 1: Nitrate <=> Nitrite. Nitrite + Acceptor + H2O <=> Nitrate + Reduced acceptor (R00798, EC 1.7.99.-). Catalysed by assimilatory nitrate reductase catalytic subunit: nasA (BN877_II0999); nitrate reductase (cytochrome): napA (BN877_p0555); nitrate reductase (cytochrome), electron transfer subunit: napB (BN877_p0556).
Step 2: Nitrite <=> Ammonia. Ammonia + 3 NAD+ + 2 H2O <=> Nitrite + 3 NADH + 3 H+ (R00787, EC 1.7.1.4). Catalysed by nitrite reductase [NAD(P)H] small subunit: nirD (BN877_II0998); nitrite reductase [NAD(P)H] large subunit: nirB (BN877_II0997). Alternatively: Ammonia + 3 NADP+ + 2 H2O <=> Nitrite + 3 NADPH + 3 H+ (R00789, EC 1.7.1.4). Catalysed by nitrite reductase [NAD(P)H] small subunit: nirD; nitrite reductase [NAD(P)H] large subunit: nirB.

CAM (Crassulacean acid metabolism), light (module M00169, complete in this genome):
Step 1: (S)-Malate <=> Pyruvate + CO2. (S)-Malate + NADP+ <=> Pyruvate + CO2 + NADPH + H+ (R00216, EC 1.1.1.40). Catalysed by malate dehydrogenase (oxaloacetate-decarboxylating)(NADP+): dme (BN877_I1612), tme (BN877_II1477).
Step 2: Pyruvate <=> Phosphoenolpyruvate. ATP + Pyruvate + Orthophosphate <=> AMP + Phosphoenolpyruvate + Diphosphate (R00206, EC 2.7.9.1). Catalysed by pyruvate, orthophosphate dikinase: ppdK (BN877_I0781).

Reductive pentose phosphate cycle (Calvin cycle) (module M00165, partly present):
Step 1: CO2 + D-Ribulose 1,5-bisphosphate <=> 3-Phospho-D-glycerate. Reaction R00024.
Step 2: 3-Phospho-D-glycerate <=> 3-Phospho-D-glyceroyl phosphate. ATP + 3-Phospho-D-glycerate <=> ADP + 3-Phospho-D-glyceroyl phosphate (R01512, EC 2.7.2.3). Catalysed by phosphoglycerate kinase: cbbK (BN877_II0687).
Step 3: 3-Phospho-D-glyceroyl phosphate <=> D-Glyceraldehyde 3-phosphate. D-Glyceraldehyde 3-phosphate + Orthophosphate + NAD+ <=> 3-Phospho-D-glyceroyl phosphate + NADH + H+ (R01061, EC 1.2.1.12). Catalysed by glyceraldehyde 3-phosphate dehydrogenase (phosphorylating): cbbG (BN877_II0685).
Step 4: D-Glyceraldehyde 3-phosphate <=> Glycerone phosphate (R01015, EC 5.3.1.1). Catalysed by triosephosphate isomerase (TIM): tpiA (BN877_I1589).
Step 5: D-Glyceraldehyde 3-phosphate + Glycerone phosphate <=> D-Fructose 1,6-bisphosphate. D-Fructose 1,6-bisphosphate <=> Glycerone phosphate + D-Glyceraldehyde 3-phosphate (R01068, EC 4.1.2.13). Catalysed by fructose-bisphosphate aldolase, class I: BN877_II0688.
Step 6: D-Fructose 1,6-bisphosphate <=> D-Fructose 6-phosphate. Reaction R00762.
Step 7: D-Fructose 6-phosphate + D-Glyceraldehyde 3-phosphate <=> D-Erythrose 4-phosphate + D-Xylulose 5-phosphate. Reaction R01067 (cbbT, BN877_p0593, BN877_p0594), as in step 8 of module M00004.
Step 8: D-Erythrose 4-phosphate + Glycerone phosphate <=> Sedoheptulose 1,7-bisphosphate. Sedoheptulose 1,7-bisphosphate <=> Glycerone phosphate + D-Erythrose 4-phosphate (R01829, EC 4.1.2.13). Catalysed by fructose-bisphosphate aldolase, class I: BN877_II0688.
Step 9: From the product of step 7: D-Erythrose 4-phosphate + D-Fructose 6-phosphate <=> Sedoheptulose 7-phosphate + D-Glyceraldehyde 3-phosphate. Reaction R08575 (talB), as in step 7 of module M00004.
Step 10: From the product of step 8: Sedoheptulose 1,7-bisphosphate <=> Sedoheptulose 7-phosphate. Reaction R01845.
Step 11: Sedoheptulose 7-phosphate + D-Glyceraldehyde 3-phosphate <=> D-Ribose 5-phosphate + D-Xylulose 5-phosphate. Reaction R01641 (cbbT, BN877_p0593, BN877_p0594), as in step 6 of module M00004.
Step 12: D-Ribose 5-phosphate <=> D-Ribulose 5-phosphate. Reaction R01056 (rpiA), as in step 5 of module M00004.
Step 13: From the product of step 11: D-Xylulose 5-phosphate <=> D-Ribulose 5-phosphate. Reaction R01529 (cbbE), as in step 4 of module M00004.
Step 14: D-Ribulose 5-phosphate <=> D-Ribulose 1,5-bisphosphate. Reaction R01523.

Reductive citrate cycle (Arnon-Buchanan cycle) (module M00173, partly present):
Step 1: Acetyl-CoA <=> Pyruvate. Reaction R01196 or R10866.
Step 2: Pyruvate <=> Phosphoenolpyruvate. Reaction R00206 (ppdK), as in step 2 of module M00169.
Step 3: Phosphoenolpyruvate <=> Oxaloacetate. Reaction R00345.
- Alternative to steps 2-3: Pyruvate <=> Oxaloacetate. ATP + Pyruvate + HCO3- <=> ADP + Orthophosphate + Oxaloacetate (R00344, EC 6.4.1.1). Catalysed by pyruvate carboxylase: pyc (BN877_I2811).
Step 4: Oxaloacetate <=> (S)-Malate. (S)-Malate + NAD+ <=> Oxaloacetate + NADH + H+ (R00342, EC 1.1.1.37). Catalysed by malate dehydrogenase: mdh (BN877_I2724).
Step 5: (S)-Malate <=> Fumarate. (S)-Malate <=> Fumarate + H2O (R01082, EC 4.2.1.2). Catalysed by fumarate hydratase, class II: fumC (BN877_I1584).
Step 6: Fumarate <=> Succinate. Quinone + Succinate <=> Hydroquinone + Fumarate (R02164, EC 1.3.5.1). Catalysed by succinate dehydrogenase flavoprotein subunit: sdhA (BN877_I2728); succinate dehydrogenase iron-sulfur subunit: sdhB (BN877_I2727); succinate dehydrogenase cytochrome b subunit: sdhC (BN877_I2730); succinate dehydrogenase membrane anchor subunit: sdhD (BN877_I2729).
Step 7: Succinate <=> Succinyl-CoA. ATP + Succinate + CoA <=> ADP + Orthophosphate + Succinyl-CoA (R00405, EC 6.2.1.5). Catalysed by succinyl-CoA synthetase alpha subunit: sucD (BN877_I2722); succinyl-CoA synthetase beta subunit: sucC (BN877_I2723).
Step 8: Succinyl-CoA <=> 2-Oxoglutarate. Reaction R01197.
Step 9: 2-Oxoglutarate <=> Isocitrate. Isocitrate + NADP+ <=> 2-Oxoglutarate + CO2 + NADPH + H+ (R00267, EC 1.1.1.42). Catalysed by isocitrate dehydrogenase: icd (BN877_I1979).
Step 10: Isocitrate <=> cis-Aconitate. Isocitrate <=> cis-Aconitate + H2O (R01900, EC 4.2.1.3). Catalysed by aconitate hydratase: acnA (BN877_I2771); aconitate hydratase 2 / 2-methylisocitrate dehydratase: BN877_II0046.
Step 11: cis-Aconitate <=> Citrate. Citrate <=> cis-Aconitate + H2O (R01325, EC 4.2.1.3). Catalysed by aconitate hydratase: acnA; aconitate hydratase 2 / 2-methylisocitrate dehydratase: BN877_II0046.
Step 12: Citrate <=> (3S)-Citryl-CoA. Reaction R01322.
Step 13: (3S)-Citryl-CoA <=> Oxaloacetate + Acetyl-CoA. Reaction R00354.

Ethylmalonyl pathway (module M00373, partly present):
Step 1: Acetyl-CoA <=> Acetoacetyl-CoA. 2 Acetyl-CoA <=> CoA + Acetoacetyl-CoA (R00238, EC 2.3.1.9). Catalysed by acetyl-CoA C-acetyltransferase: BN877_I0479, BN877_I2618, phbA (BN877_I2854).
Step 2: Acetoacetyl-CoA <=> (R)-3-Hydroxybutanoyl-CoA. (R)-3-Hydroxybutanoyl-CoA + NADP+ <=> Acetoacetyl-CoA + NADPH + H+ (R01977, EC 1.1.1.36). Catalysed by acetoacetyl-CoA reductase: phbB (BN877_I2855).
Step 3: (R)-3-Hydroxybutanoyl-CoA <=> Crotonoyl-CoA. (R)-3-Hydroxybutanoyl-CoA <=> Crotonoyl-CoA + H2O (R03027, EC 4.2.1.55). Catalysed by 3-hydroxybutyryl-CoA dehydratase: maoC (BN877_p0414), BN877_p0428.
Step 4: Crotonoyl-CoA <=> (2S)-Ethylmalonyl-CoA. Reaction R09291.
Step 5: (2S)-Ethylmalonyl-CoA <=> (2R)-Ethylmalonyl-CoA (R09979, EC 5.1.99.1). Catalysed by methylmalonyl-CoA/ethylmalonyl-CoA epimerase: Putative (BN877_II0584).
Step 6: (2R)-Ethylmalonyl-CoA <=> (2S)-Methylsuccinyl-CoA. Reaction R09292.
Step 7: (2S)-Methylsuccinyl-CoA <=> 2-Methylfumaryl-CoA. Reaction R09293.
Step 8: 2-Methylfumaryl-CoA <=> L-erythro-3-Methylmalyl-CoA. Reaction R05076.
Step 9: L-erythro-3-Methylmalyl-CoA <=> Propanoyl-CoA + Glyoxylate. Reaction R00934.
Step 10: Glyoxylate <=> L-Malyl-CoA. Reaction R00473.
Step 11: L-Malyl-CoA <=> (S)-Malate. Reaction R10612.
Step 12: From the product of step 9: Propanoyl-CoA <=> (S)-Methylmalonyl-CoA. ATP + Propanoyl-CoA + HCO3- <=> ADP + Orthophosphate + (S)-Methylmalonyl-CoA (R01859, EC 6.4.1.3). Catalysed by propionyl-CoA carboxylase alpha subunit: pccA (BN877_II0586); propionyl-CoA carboxylase beta subunit: BN877_II0589; acetyl-CoA/propionyl-CoA/long-chain acyl-CoA carboxylase, biotin carboxylase, biotin carboxyl carrier protein: bccA (BN877_II0986).
Step 13: (S)-Methylmalonyl-CoA <=> (R)-Methylmalonyl-CoA. (R)-Methylmalonyl-CoA <=> (S)-Methylmalonyl-CoA (R02765, EC 5.1.99.1). Catalysed by methylmalonyl-CoA/ethylmalonyl-CoA epimerase: Putative.
Step 14: (R)-Methylmalonyl-CoA <=> Succinyl-CoA (R00833, EC 5.4.99.2). Catalysed by methylmalonyl-CoA mutase: mutA (BN877_II0585).

Formaldehyde assimilation, serine pathway (module M00346, partly present):
Step 1: Glycine <=> L-Serine. 5,10-Methylenetetrahydrofolate + Glycine + H2O <=> Tetrahydrofolate + L-Serine (R00945, EC 2.1.2.1). Catalysed by glycine hydroxymethyltransferase: glyA (BN877_I1160).
Step 2: L-Serine <=> Hydroxypyruvate. Reaction R00588.
Step 3: Hydroxypyruvate <=> D-Glycerate. D-Glycerate + NAD+ <=> Hydroxypyruvate + NADH + H+ (R01388, EC 1.1.1.26, 1.1.1.29, 1.1.1.81). Catalysed by glyoxylate reductase: BN877_I0073; glycerate dehydrogenase: hprA (BN877_II0916); glyoxylate/hydroxypyruvate reductase: BN877_II1176, BN877_II1413.
Step 4: D-Glycerate <=> 2-Phospho-D-glycerate. D-Glycerate + ATP <=> 2-Phospho-D-glycerate + ADP (R08572, EC 2.7.1.165). Catalysed by glycerate 2-kinase: ttuD (BN877_II1621).
Step 5: 2-Phospho-D-glycerate <=> Phosphoenolpyruvate. 2-Phospho-D-glycerate <=> Phosphoenolpyruvate + H2O (R00658, EC 4.2.1.11). Catalysed by enolase 1/2/3: eno (BN877_I1385).
Step 6: Phosphoenolpyruvate <=> Oxaloacetate. Reaction R00345.
Step 7: Oxaloacetate <=> (S)-Malate. Reaction R00342 (mdh), as in step 4 of module M00173.
Step 8: (S)-Malate <=> L-Malyl-CoA. Reaction R01256.
Step 9: L-Malyl-CoA <=> Glyoxylate. Reaction R00473.
Step 10: Glyoxylate <=> Glycine. Reaction R00588.

Methylcitrate cycle (module M00982, partly present):
Step 1: Oxaloacetate + Propanoyl-CoA <=> 2-Methylcitrate. Reaction R00931.
Step 2: 2-Methylcitrate <=> 2-Methyl-trans-aconitate. Reaction R11263.
Step 3: 2-Methyl-trans-aconitate <=> (Z)-But-2-ene-1,2,3-tricarboxylate. Reaction R11264.
Step 4: (Z)-But-2-ene-1,2,3-tricarboxylate <=> (2S,3R)-3-Hydroxybutane-1,2,3-tricarboxylate. (2S,3R)-3-Hydroxybutane-1,2,3-tricarboxylate <=> (Z)-But-2-ene-1,2,3-tricarboxylate + H2O (R04425, EC 4.2.1.99). Catalysed by aconitate hydratase 2 / 2-methylisocitrate dehydratase: BN877_II0046; aconitate hydratase A / 2-methylisocitrate dehydratase: acnA.
Step 5: (2S,3R)-3-Hydroxybutane-1,2,3-tricarboxylate <=> Succinate. (2S,3R)-3-Hydroxybutane-1,2,3-tricarboxylate <=> Pyruvate + Succinate (R00409, EC 4.1.3.30). Catalysed by isocitrate/methylisocitrate lyase: aceA (BN877_I0582).
Step 6: Succinate <=> Fumarate. Reaction R02164 (sdhA, sdhB, sdhC, sdhD), as in step 6 of module M00173.
Step 7: Fumarate <=> (S)-Malate. Reaction R01082 (fumC), as in step 5 of module M00173.
Step 8: (S)-Malate <=> Oxaloacetate. Reaction R00342 (mdh), as in step 4 of module M00173. Alternatively: (S)-Malate + Quinone <=> Oxaloacetate + Hydroquinone (R00361, EC 1.1.5.4). Catalysed by malate dehydrogenase (quinone): mqo (BN877_I0790).

Denitrification, nitrate => nitrogen (module M00529, partly present):
Step 1: Nitrate <=> Nitrite. Reaction R00798 (nasA, napA, napB), as in step 1 of module M00531.
- Alternative to step 1: Nitrate => Nitrite. 2 Ferrocytochrome + Nitrate <=> 2 Ferricytochrome + Nitrite + H2O (R03071, EC 1.9.6.1). Catalysed by nitrate reductase (cytochrome): napA.
Step 2: Nitrite <=> Nitric oxide. Nitric oxide + H2O + Ferricytochrome c <=> Nitrite + Ferrocytochrome c + H+ (R00783, EC 1.7.2.1). Catalysed by nitrite reductase (NO-forming): nirK (BN877_p0528). Alternatively: Nitric oxide + H2O + Oxidized azurin <=> Nitrite + Reduced azurin + H+ (R00785, EC 1.7.2.1). Catalysed by nitrite reductase (NO-forming): nirK.
Step 3: Nitric oxide <=> Nitrous oxide. 2 Nitric oxide + 2 Ferrocytochrome c + 2 H+ <=> Nitrous oxide + 2 Ferricytochrome c + H2O (R00294, EC 1.7.2.5). Catalysed by nitric oxide reductase subunit C: norC (BN877_p0536); nitric oxide reductase subunit B: norB (BN877_p0535).
Step 4: Nitrous oxide <=> Nitrogen. Reaction R02804.

Assimilatory sulfate reduction, sulfate => H2S (module M00176, partly present):
Step 1: Sulfate <=> Adenylyl sulfate. ATP + Sulfate <=> Diphosphate + Adenylyl sulfate (R00529, EC 2.7.7.4). Catalysed by sulfate adenylyltransferase subunit 1: cysN (BN877_I0795); sulfate adenylyltransferase subunit 2: cysD (BN877_I0796).
Step 2: Adenylyl sulfate <=> 3'-Phosphoadenylyl sulfate. Reaction R00509.
Step 3: 3'-Phosphoadenylyl sulfate <=> Sulfite. Thioredoxin + 3'-Phosphoadenylyl sulfate <=> Thioredoxin disulfide + Sulfite + Adenosine 3',5'-bisphosphate (R02021, EC 1.8.4.8). Catalysed by phosphoadenosine phosphosulfate reductase: cysH (BN877_I0797).
Step 4: Sulfite <=> Hydrogen sulfide. Hydrogen sulfide + 3 NADP+ + 3 H2O <=> Sulfite + 3 NADPH + 3 H+ (R00858, EC 1.8.1.2). Catalysed by sulfite reductase (NADPH) flavoprotein alpha-component: cysJ (BN877_I0144); sulfite reductase (NADPH) hemoprotein beta-component: BN877_I1503.

Galacturonate degradation, bacteria, galacturonate => pyruvate + glyceraldehyde-3P (module M00631, partly present):
Step 1: D-Galacturonate <=> D-Tagaturonate. Reaction R01983.
Step 2: D-Tagaturonate <=> D-Altronate. D-Altronate + NAD+ <=> D-Tagaturonate + NADH + H+ (R02555, EC 1.1.1.58). Catalysed by tagaturonate reductase: BN877_I2901.
Step 3: D-Altronate <=> 2-Dehydro-3-deoxy-D-gluconate. Reaction R01540.
Step 4: 2-Dehydro-3-deoxy-D-gluconate <=> 2-Dehydro-3-deoxy-6-phospho-D-gluconate. ATP + 2-Dehydro-3-deoxy-D-gluconate <=> ADP + 2-Dehydro-3-deoxy-6-phospho-D-gluconate (R01541, EC 2.7.1.45). Catalysed by 2-dehydro-3-deoxygluconokinase: kdgK (BN877_I2381).
Step 5: 2-Dehydro-3-deoxy-6-phospho-D-gluconate <=> Pyruvate + D-Glyceraldehyde 3-phosphate. Reaction R05605 (eda), as in step 4 of module M00008.

Further reactions:
- Acetyl-CoA <=> Malonyl-CoA. ATP + Acetyl-CoA + HCO3- <=> ADP + Orthophosphate + Malonyl-CoA (R00742, EC 6.4.1.2). Catalysed by acetyl-CoA carboxylase, biotin carboxylase subunit: accC1 (BN877_I1310), accC2 (BN877_II1313); acetyl-CoA carboxylase carboxyl transferase subunit alpha: accA (BN877_II0635); acetyl-CoA carboxylase carboxyl transferase subunit beta: accD (BN877_I0021); acetyl-CoA carboxylase biotin carboxyl carrier protein: accB1 (BN877_I1311), accB2 (BN877_II1312); acetyl-CoA/propionyl-CoA/long-chain acyl-CoA carboxylase, biotin carboxylase, biotin carboxyl carrier protein: bccA.
- 3-Hydroxypropionyl-CoA <=> Propenoyl-CoA. 3-Hydroxypropionyl-CoA <=> Propenoyl-CoA + H2O (R03045, EC 4.2.1.17). Catalysed by enoyl-CoA hydratase: BN877_I0322; 3-hydroxyacyl-CoA dehydrogenase / enoyl-CoA hydratase / 3-hydroxybutyryl-CoA epimerase: fadB (BN877_I0480).
- 3-Methylfumaryl-CoA <=> (3S)-Citramalyl-CoA. 3-Methylfumaryl-CoA + H2O <=> (3S)-Citramalyl-CoA (R09282, EC 4.2.1.153). Catalysed by 3-methylfumaryl-CoA hydratase: BN877_p0638.
- Crotonoyl-CoA <=> (S)-3-Hydroxybutanoyl-CoA. (S)-3-Hydroxybutanoyl-CoA <=> Crotonoyl-CoA + H2O (R03026, EC 4.2.1.17). Catalysed by enoyl-CoA hydratase: BN877_I0322; 3-hydroxyacyl-CoA dehydrogenase / enoyl-CoA hydratase / 3-hydroxybutyryl-CoA epimerase: fadB.
- (S)-3-Hydroxybutanoyl-CoA <=> Acetoacetyl-CoA. (S)-3-Hydroxybutanoyl-CoA + NAD+ <=> Acetoacetyl-CoA + NADH + H+ (R01975, EC 1.1.1.35). Catalysed by 3-hydroxyacyl-CoA dehydrogenase / enoyl-CoA hydratase / 3-hydroxybutyryl-CoA epimerase: fadB.
- Catechol <=> 2-Hydroxymuconate semialdehyde. Catechol + Oxygen <=> 2-Hydroxymuconate semialdehyde (R00816, EC 1.13.11.2). Catalysed by catechol 2,3-dioxygenase: conserved (BN877_I0780), BN877_I0889.
- 2-Hydroxymuconate <=> gamma-Oxalocrotonate (R03966, EC 5.3.2.6). Catalysed by 4-oxalocrotonate tautomerase: BN877_II1132.
- 4-Methylcatechol <=> 2-Hydroxy-5-methyl-cis,cis-muconic semialdehyde. 4-Methylcatechol + Oxygen <=> 2-Hydroxy-5-methyl-cis,cis-muconic semialdehyde (R05295, EC 1.13.11.2). Catalysed by catechol 2,3-dioxygenase: conserved, BN877_I0889.
- 2-Hydroxy-5-methyl-cis,cis-muconate <=> 2-Oxo-5-methyl-cis-muconate (R05389, EC 5.3.2.6). Catalysed by 4-oxalocrotonate tautomerase: BN877_II1132.
- Oxaloacetate + Acetyl-CoA <=> Citrate. Citrate + CoA <=> Acetyl-CoA + H2O + Oxaloacetate (R00351, EC 2.3.3.1). Catalysed by citrate synthase: gltA (BN877_I1373).
- Isocitrate <=> Oxalosuccinate. Isocitrate + NADP+ <=> Oxalosuccinate + NADPH + H+ (R01899, EC 1.1.1.42). Catalysed by isocitrate dehydrogenase: icd.
- Oxalosuccinate <=> 2-Oxoglutarate. Oxalosuccinate <=> 2-Oxoglutarate + CO2 (R00268, EC 1.1.1.42). Catalysed by isocitrate dehydrogenase: icd.
- 2-Oxoglutarate <=> L-Glutamate. L-Glutamate + NADP+ + H2O <=> 2-Oxoglutarate + Ammonia + NADPH + H+ (R00248, EC 1.4.1.13). Catalysed by glutamate synthase (NADPH) large chain: BN877_I0143, gltB (BN877_II0737); glutamate synthase (NADPH) small chain: gltD (BN877_II0736).
- 5-Oxopentanoate <=> Glutarate. 5-Oxopentanoate + NAD+ + H2O <=> Glutarate + NADH + H+ (R02401, EC 1.2.1.20). Catalysed by succinate-semialdehyde dehydrogenase / glutarate-semialdehyde dehydrogenase: gabD1 (BN877_II0382), araE (BN877_II0515), gabD3 (BN877_II1409), gabD4 (BN877_p0361), gabD5 (BN877_p0595).
- Glutarate <=> Glutaryl-CoA. Glutarate + Succinyl-CoA <=> Glutaryl-CoA + Succinate (R13035, EC 2.8.3.-). Catalysed by glutaryl-CoA transferase: BN877_I2199.
- Glutaryl-CoA <=> Crotonoyl-CoA. Glutaryl-CoA + Electron-transferring flavoprotein <=> Crotonoyl-CoA + Reduced electron-transferring flavoprotein + CO2 (R02488, EC 1.3.8.6). Catalysed by glutaryl-CoA dehydrogenase: gcdH (BN877_II0333).
- Delta1-Piperideine-2-carboxylate <=> L-Pipecolate. L-Pipecolate + NADP+ <=> Delta1-Piperideine-2-carboxylate + NADPH + H+ (R02203, EC 1.5.1.21). Catalysed by delta1-piperideine-2-carboxylate reductase: BN877_II1771.
- L-2-Aminoadipate 6-semialdehyde <=> L-2-Aminoadipate (R13037). Catalysed by L-aminoadipate-semialdehyde dehydrogenase: BN877_II1284, BN877_p0582.
- 2-Oxoadipate <=> (R)-2-Hydroxyglutarate. 2-Oxoadipate + Oxygen <=> (R)-2-Hydroxyglutarate + CO2 (R13011, EC 1.13.11.93). Catalysed by 2-oxoadipate dioxygenase/decarboxylase: BN877_p0581.
- trans-Cinnamate <=> cis-3-(3-Carboxyethenyl)-3,5-cyclohexadiene-1,2-diol. trans-Cinnamate + Oxygen + NADH + H+ <=> cis-3-(3-Carboxyethenyl)-3,5-cyclohexadiene-1,2-diol + NAD+ (R06783, EC 1.14.12.19). Catalysed by 3-phenylpropionate/trans-cinnamate dioxygenase ferredoxin reductase component: thcD (BN877_I1000).
- p-Tolualdehyde <=> Toluate. p-Tolualdehyde + NADP+ + H2O <=> Toluate + NADPH + H+ (R05289, EC 1.2.1.28). Catalysed by benzaldehyde dehydrogenase (NAD): nahF (BN877_p0367).
- 2-Methylbenzaldehyde <=> o-Toluate. 2-Methylbenzaldehyde + NADP+ + H2O <=> o-Toluate + NADPH + H+ (R05663, EC 1.2.1.28). Catalysed by benzaldehyde dehydrogenase (NAD): nahF.
- 3-Methylbenzaldehyde <=> m-Methylbenzoate. 3-Methylbenzaldehyde + NADP+ + H2O <=> m-Methylbenzoate + NADPH + H+ (R05664, EC 1.2.1.28). Catalysed by benzaldehyde dehydrogenase (NAD): nahF.
- 5-Carboxy-2-pentenoyl-CoA <=> (3S)-3-Hydroxyadipyl-CoA. 5-Carboxy-2-pentenoyl-CoA + H2O <=> (3S)-3-Hydroxyadipyl-CoA (R06942, EC 4.2.1.17). Catalysed by enoyl-CoA hydratase: BN877_I0322; 3-hydroxyacyl-CoA dehydrogenase / enoyl-CoA hydratase / 3-hydroxybutyryl-CoA epimerase: fadB.
- (3S)-3-Hydroxyadipyl-CoA <=> 3-Oxoadipyl-CoA. (3S)-3-Hydroxyadipyl-CoA + NAD+ <=> 3-Oxoadipyl-CoA + NADH + H+ (R06941, EC 1.1.1.157, 1.1.1.35). Catalysed by 3-hydroxybutyryl-CoA dehydrogenase: hbdA (BN877_II0600); 3-hydroxyacyl-CoA dehydrogenase / enoyl-CoA hydratase / 3-hydroxybutyryl-CoA epimerase: fadB.
- 3-Oxoadipyl-CoA <=> Succinyl-CoA. Succinyl-CoA + Acetyl-CoA <=> CoA + 3-Oxoadipyl-CoA (R00829, EC 2.3.1.174). Catalysed by 3-oxoadipyl-CoA thiolase: BN877_II0202.
- Acetate <=> Acetyl-CoA. ATP + Acetate + CoA <=> AMP + Diphosphate + Acetyl-CoA (R00235, EC 6.2.1.1). Catalysed by acetyl-CoA synthetase: acsA1 (BN877_I2829), acsA3 (BN877_p0237).
- 10-Formyltetrahydrofolate <=> 5,10-Methenyltetrahydrofolate. 5,10-Methenyltetrahydrofolate + H2O <=> 10-Formyltetrahydrofolate + H+ (R01655, EC 3.5.4.9). Catalysed by methylenetetrahydrofolate dehydrogenase (NADP+) / methenyltetrahydrofolate cyclohydrolase: folD (BN877_I0564), bifunctional: (BN877_p0371).
- 5,10-Methenyltetrahydrofolate <=> 5,10-Methylenetetrahydrofolate. 5,10-Methylenetetrahydrofolate + NADP+ <=> 5,10-Methenyltetrahydrofolate + NADPH (R01220, EC 1.5.1.5). Catalysed by methylenetetrahydrofolate dehydrogenase (NADP+) / methenyltetrahydrofolate cyclohydrolase: folD, bifunctional:.
- 5,10-Methylenetetrahydrofolate <=> 5-Methyltetrahydrofolate. 5-Methyltetrahydrofolate + NAD+ <=> 5,10-Methylenetetrahydrofolate + NADH + H+ (R07168, EC 1.5.1.54). Catalysed by methylenetetrahydrofolate reductase (NADH): BN877_I1730, metF (BN877_I2194), BN877_p0378.
- (2R)-3-Sulfolactate <=> 3-Sulfopyruvate. (2R)-3-Sulfolactate + NAD+ <=> 3-Sulfopyruvate + NADH + H+ (R07136, EC 1.1.1.337, 1.1.1.37). Catalysed by malate dehydrogenase: mdh; L-2-hydroxycarboxylate dehydrogenase (NAD+): BN877_p0363.
- D-Galactonate <=> 2-Dehydro-3-deoxy-D-galactonate. D-Galactonate <=> 2-Dehydro-3-deoxy-D-galactonate + H2O (R03033, EC 4.2.1.6). Catalysed by galactonate dehydratase: BN877_I0268.
- L-Aspartate <=> 4-Phospho-L-aspartate. ATP + L-Aspartate <=> ADP + 4-Phospho-L-aspartate (R00480, EC 2.7.2.4). Catalysed by aspartate kinase: lysC (BN877_II1302).
- 4-Phospho-L-aspartate <=> L-Aspartate 4-semialdehyde. L-Aspartate 4-semialdehyde + Orthophosphate + NADP+ <=> 4-Phospho-L-aspartate + NADPH + H+ (R02291, EC 1.2.1.11). Catalysed by aspartate-semialdehyde dehydrogenase: asd (BN877_I2571).
- 3-Oxopropanoate <=> Acetyl-CoA. 3-Oxopropanoate + CoA + NAD+ <=> Acetyl-CoA + CO2 + NADH + H+ (R00705, EC 1.2.1.18, 1.2.1.27). Catalysed by malonate-semialdehyde dehydrogenase (acetylating) / methylmalonate-semialdehyde dehydrogenase: mmsa (BN877_I0200).
- 3-Oxopropanoate <=> Acetyl-CoA. 3-Oxopropanoate + CoA + NADP+ <=> Acetyl-CoA + CO2 + NADPH + H+ (R00706, EC 1.2.1.18). Catalysed by malonate-semialdehyde dehydrogenase (acetylating) / methylmalonate-semialdehyde dehydrogenase: mmsa.
- Oxaloacetate <=> Phosphoenolpyruvate. ATP + Oxaloacetate <=> ADP + Phosphoenolpyruvate + CO2 (R00341, EC 4.1.1.49). Catalysed by phosphoenolpyruvate carboxykinase (ATP): pckA (BN877_I0036).
- 2-Oxo-2,3-dihydrofuran-5-acetate <=> 3-Oxoadipate. 2-Oxo-2,3-dihydrofuran-5-acetate + H2O <=> 3-Oxoadipate (R02991, EC 3.1.1.24). Catalysed by 3-oxoadipate enol-lactonase: BN877_II0210.
- 3-(Methylthio)propanoyl-CoA <=> 3-(Methylthio)acryloyl-CoA. 3-(Methylthio)propanoyl-CoA + Acceptor <=> 3-(Methylthio)acryloyl-CoA + Reduced acceptor (R11130, EC 1.3.99.41). Catalysed by 3-(methylsulfanyl)propanoyl-CoA dehydrogenase: BN877_I0478, BN877_I0708.
- Benzaldehyde <=> Benzoate. Benzaldehyde + NAD+ + H2O <=> Benzoate + NADH + H+ (R01419, EC 1.2.1.28). Catalysed by benzaldehyde dehydrogenase (NAD): nahF.
- Acetaldehyde <=> Acetate. Acetaldehyde + NAD+ + H2O <=> Acetate + NADH + H+ (R00710, EC 1.2.1.3). Catalysed by aldehyde dehydrogenase (NAD+): BN877_II1411, BN877_II1903.
- Acetaldehyde <=> Acetate. Acetaldehyde + NADP+ + H2O <=> Acetate + NADPH + H+ (R00711, EC 1.2.1.-). Catalysed by aldehyde dehydrogenase: aldB (BN877_I2299).
- Acetylene <=> Ethylene. Acetylene + Reduced ferredoxin + 2 H+ + ATP + H2O <=> Ethylene + Oxidized ferredoxin + ADP + Orthophosphate (R05496, EC 1.18.6.1). Catalysed by nitrogenase molybdenum-iron protein alpha chain: nifD (BN877_p0284); nitrogenase iron protein NifH: nifH (BN877_p0285); nitrogenase molybdenum-iron protein beta chain: nifK (BN877_p0283).
- Glycolate <=> Glyoxylate. Glycolate + NADP+ <=> Glyoxylate + NADPH + H+ (R00465, EC 1.1.1.79). Catalysed by glyoxylate/hydroxypyruvate reductase: BN877_II1176, BN877_II1413.
- Glycolate <=> Glyoxylate. Glycolate + Oxygen <=> Glyoxylate + Hydrogen peroxide (R00475, EC 1.1.3.15). Catalysed by glycolate dehydrogenase FAD-linked subunit: glcD (BN877_I0635); glycolate dehydrogenase FAD-binding subunit: glcE (BN877_I0636); glycolate dehydrogenase iron-sulfur subunit: glcF (BN877_I0637).
- Glycolate <=> Glyoxylate. Glycolate + Acceptor <=> Glyoxylate + Reduced acceptor (R00476, EC 1.1.99.14). Catalysed by glycolate dehydrogenase FAD-linked subunit: glcD; glycolate dehydrogenase FAD-binding subunit: glcE; glycolate dehydrogenase iron-sulfur subunit: glcF.
- Glycolate <=> Glyoxylate. Glycolate + NAD+ <=> Glyoxylate + NADH + H+ (R00717, EC 1.1.1.26, 1.1.1.29). Catalysed by glyoxylate reductase: BN877_I0073; glycerate dehydrogenase: hprA.
- Succinate <=> Succinyl-CoA. Succinyl-CoA + Acetate <=> Acetyl-CoA + Succinate (R10343, EC 2.8.3.18). Catalysed by succinyl-CoA:acetate CoA-transferase: BN877_I0400.
- (S)-Malate <=> Glyoxylate. (S)-Malate + CoA <=> Acetyl-CoA + H2O + Glyoxylate (R00472, EC 2.3.3.9). Catalysed by malate synthase: glcB (BN877_I0050).
- Pyruvate <=> Phosphoenolpyruvate. ATP + Pyruvate <=> ADP + Phosphoenolpyruvate (R00200, EC 2.7.1.40). Catalysed by pyruvate kinase: pyk (BN877_II0714).
- Pyruvate <=> Acetyl-CoA. Pyruvate + CoA + NAD+ <=> Acetyl-CoA + CO2 + NADH + H+ (R00209, EC 1.2.1.104). Catalysed by pyruvate dehydrogenase E1 component subunit alpha: pdhA (BN877_I1388); pyruvate dehydrogenase E1 component subunit beta: pdhB (BN877_I1389); pyruvate dehydrogenase E1 component: BN877_p0352; dihydrolipoyl dehydrogenase: lpdA1 (BN877_I1392), lpdA2 (BN877_I2717); pyruvate dehydrogenase E2 component (dihydrolipoyllysine-residue acetyltransferase): pdhC (BN877_I1390).
- Pyruvate + Succinate semialdehyde <=> 2,4-Dihydroxyhept-2-enedioate. Succinate semialdehyde + Pyruvate <=> 2,4-Dihydroxyhept-2-enedioate (R01647, EC 4.1.2.52). Catalysed by 4-hydroxy-2-oxoheptanedioate aldolase: hpcH (BN877_I1001).
- Succinate semialdehyde <=> Succinate. Succinate semialdehyde + NAD+ + H2O <=> Succinate + NADH + H+ (R00713, EC 1.2.1.16). Catalysed by succinate-semialdehyde dehydrogenase / glutarate-semialdehyde dehydrogenase: gabD1, araE, gabD3, gabD4, gabD5.
- Succinate semialdehyde <=> Succinate. Succinate semialdehyde + NADP+ + H2O <=> Succinate + NADPH + H+ (R00714, EC 1.2.1.16, 1.2.1.79). Catalysed by succinate-semialdehyde dehydrogenase / glutarate-semialdehyde dehydrogenase: gabD1, araE, gabD3, gabD4, gabD5.
- (S)-3-Hydroxybutanoyl-CoA <=> Acetoacetyl-CoA. (S)-3-Hydroxybutanoyl-CoA + NADP+ <=> Acetoacetyl-CoA + NADPH + H+ (R01976, EC 1.1.1.157). Catalysed by 3-hydroxybutyryl-CoA dehydrogenase: hbdA.
- L-Glutamate <=> L-Glutamine. 2 L-Glutamate + NADP+ <=> L-Glutamine + 2-Oxoglutarate + NADPH + H+ (R00114, EC 1.4.1.13). Catalysed by glutamate synthase (NADPH) large chain: BN877_I0143, gltB; glutamate synthase (NADPH) small chain: gltD.
- L-Glutamate <=> 2-Oxoglutarate. L-Glutamate + NAD+ + H2O <=> 2-Oxoglutarate + Ammonia + NADH + H+ (R00243, EC 1.4.1.2). Catalysed by glutamate dehydrogenase: BN877_I2851.
- 2-Oxoglutarate <=> Succinyl-CoA. 2-Oxoglutarate + CoA + NAD+ <=> Succinyl-CoA + CO2 + NADH + H+ (R08549, EC 1.2.1.105). Catalysed by 2-oxoglutarate dehydrogenase E1 component: sucA (BN877_I2721); dihydrolipoyl dehydrogenase: lpdA1, lpdA2; 2-oxoglutarate dehydrogenase E2 component (dihydrolipoamide succinyltransferase): sucB (BN877_I2720).
- 4-Aminobutanoate <=> Succinate semialdehyde. 4-Aminobutanoate + Pyruvate <=> Succinate semialdehyde + L-Alanine (R10178, EC 2.6.1.96). Catalysed by 4-aminobutyrate---pyruvate transaminase: BN877_II1544.
- L-Glutamate <=> L-Glutamyl-tRNA(Glu). tRNA(Glu) + L-Glutamate + ATP <=> L-Glutamyl-tRNA(Glu) + Diphosphate + AMP (R05578, EC 6.1.1.17). Catalysed by glutamyl-tRNA synthetase: gltX (BN877_II0277).
- 5-Aminolevulinate <=> Porphobilinogen. 2 5-Aminolevulinate <=> Porphobilinogen + 2 H2O (R00036, EC 4.2.1.24). Catalysed by porphobilinogen synthase: hemB (BN877_I1154).
- Porphobilinogen <=> Hydroxymethylbilane. 4 Porphobilinogen + H2O <=> Hydroxymethylbilane + 4 Ammonia (R00084, EC 2.5.1.61). Catalysed by hydroxymethylbilane synthase: hemC (BN877_I2736).
- Hydroxymethylbilane <=> Uroporphyrinogen III. Hydroxymethylbilane <=> Uroporphyrinogen III + H2O (R03165, EC 4.2.1.75). Catalysed by uroporphyrinogen-III synthase: hemD (BN877_I2737).
- Uroporphyrinogen III <=> Precorrin 2. 2 S-Adenosyl-L-methionine + Uroporphyrinogen III <=> 2 S-Adenosyl-L-homocysteine + Precorrin 2 (R03194, EC 2.1.1.107). Catalysed by uroporphyrin-III C-methyltransferase / precorrin-2 dehydrogenase / sirohydrochlorin ferrochelatase: cysG1 (BN877_I1505), cysG2 (BN877_II1000); uroporphyrin-III C-methyltransferase: cobA (BN877_I2882).
